# Degradation of aromatic compounds - Shigella sp. PIB
KEGG pathway shig01220
Organism: Shigella sp. PIB (Prokaryotes > Bacteria > Enterobacteria > Shigella)
Genes are placed on KEGG's reference pathway by orthology. The organism may not use every step.
Only part of this genome's gene assignments is listed here.
Class: Pathway map

Microorganisms are known to be capable of degrading diverse chemical substances including man-made chemicals in the environment that are mostly aromatic compounds. This diagram illustrates combination patterns of reaction modules for biodegradation of aromatic compounds, consisting of three main types of ring dihydroxylation modules, followed by meta- or ortho-cleavage modules, together with an optional preprocessing module for converting methyl group to carboxyl group on the aromatic ring.

## Trans-cinnamate degradation, trans-cinnamate => acetyl-CoA (module M00545, complete in this genome)
(1) trans-Cinnamate => cis-3-(3-Carboxyethenyl)-3,5-cyclohexadiene-1,2-diol. Reaction R06783.
(2) cis-3-(3-Carboxyethenyl)-3,5-cyclohexadiene-1,2-diol => trans-2,3-Dihydroxycinnamate. cis-3-(3-Carboxyethenyl)-3,5-cyclohexadiene-1,2-diol + NAD+ <=> trans-2,3-Dihydroxycinnamate + NADH + H+ (R06785, EC 1.3.1.87). Catalysed by 2,3-dihydroxy-2,3-dihydrophenylpropionate dehydrogenase: hcaB (LXH19_06105).
(3) From the substrate of step 1: trans-Cinnamate => trans-3-Hydroxycinnamate. Reaction R06781.
(4) trans-3-Hydroxycinnamate => trans-2,3-Dihydroxycinnamate. Reaction R06787.
(5) trans-2,3-Dihydroxycinnamate => 2-Hydroxy-6-ketononatrienedioate. trans-2,3-Dihydroxycinnamate + Oxygen <=> 2-Hydroxy-6-ketononatrienedioate (R06788, EC 1.13.11.16). Catalysed by 2,3-dihydroxyphenylpropionate 1,2-dioxygenase: mhpB (LXH19_16965).
(6) 2-Hydroxy-6-ketononatrienedioate => 2-Hydroxy-2,4-pentadienoate. Reaction R06789.
(7) 2-Hydroxy-2,4-pentadienoate => 4-Hydroxy-2-oxopentanoate. 2-Hydroxy-2,4-pentadienoate + H2O <=> 4-Hydroxy-2-oxopentanoate (R02601, EC 4.2.1.80). Catalysed by 2-keto-4-pentenoate hydratase: mhpD (LXH19_16955).
(8) 4-Hydroxy-2-oxopentanoate => Acetaldehyde. Acetaldehyde + Pyruvate <=> 4-Hydroxy-2-oxopentanoate (R00750, EC 4.1.3.39). Catalysed by 4-hydroxy 2-oxovalerate aldolase: dmpG (LXH19_16945).
(9) Acetaldehyde => Acetyl-CoA. Acetaldehyde + CoA + NAD+ <=> Acetyl-CoA + NADH + H+ (R00228, EC 1.2.1.10). Catalysed by acetaldehyde dehydrogenase / alcohol dehydrogenase: adhE (LXH19_12535); acetaldehyde dehydrogenase: mhpF (LXH19_16950).

## Further reactions
- 3,4-Dihydroxyphenylacetate => 2-Hydroxy-5-carboxymethylmuconate semialdehyde. 3,4-Dihydroxyphenylacetate + Oxygen <=> 2-Hydroxy-5-carboxymethylmuconate semialdehyde (R03303, EC 1.13.11.15). Catalysed by 3,4-dihydroxyphenylacetate 2,3-dioxygenase: hpaD (LXH19_19115).
- 2-Hydroxy-5-carboxymethylmuconate semialdehyde => 5-Carboxymethyl-2-hydroxymuconate. 2-Hydroxy-5-carboxymethylmuconate semialdehyde + NAD+ + H2O <=> 5-Carboxymethyl-2-hydroxymuconate + NADH + H+ (R04418, EC 1.2.1.60). Catalysed by 5-carboxymethyl-2-hydroxymuconic-semialdehyde dehydrogenase: hpaE (LXH19_19110).
- 4-Hydroxyphenylacetate => 3,4-Dihydroxyphenylacetate. 4-Hydroxyphenylacetate + Oxygen + NADH + H+ <=> 3,4-Dihydroxyphenylacetate + NAD+ + H2O (R02698, EC 1.14.14.9). Catalysed by 4-hydroxyphenylacetate 3-monooxygenase: hpaB (LXH19_19145).
- 3-(2,3-Dihydroxyphenyl)propanoate => 2-Hydroxy-6-oxonona-2,4-diene-1,9-dioate. 3-(2,3-Dihydroxyphenyl)propanoate + Oxygen <=> 2-Hydroxy-6-oxonona-2,4-diene-1,9-dioate (R04376, EC 1.13.11.16). Catalysed by 2,3-dihydroxyphenylpropionate 1,2-dioxygenase: mhpB.
- cis-3-(Carboxy-ethyl)-3,5-cyclo-hexadiene-1,2-diol => 3-(2,3-Dihydroxyphenyl)propanoate. cis-3-(Carboxy-ethyl)-3,5-cyclo-hexadiene-1,2-diol + NAD+ <=> 3-(2,3-Dihydroxyphenyl)propanoate + NADH + H+ (R06784, EC 1.3.1.87). Catalysed by 2,3-dihydroxy-2,3-dihydrophenylpropionate dehydrogenase: hcaB.
- 1-Hydroxymethylnaphthalene => 1-Naphthaldehyde. 1-Hydroxymethylnaphthalene + NAD+ <=> 1-Naphthaldehyde + NADH + H+ (R06917, EC 1.1.1.1). Catalysed by S-(hydroxymethyl)glutathione dehydrogenase / alcohol dehydrogenase: frmA (LXH19_16925); acetaldehyde dehydrogenase / alcohol dehydrogenase: adhE; alcohol dehydrogenase, propanol-preferring: adhP (LXH19_11495).
- (2-Naphthyl)methanol => 2-Naphthaldehyde. (2-Naphthyl)methanol + NAD+ <=> 2-Naphthaldehyde + NADH + H+ (R06927, EC 1.1.1.1). Catalysed by S-(hydroxymethyl)glutathione dehydrogenase / alcohol dehydrogenase: frmA; acetaldehyde dehydrogenase / alcohol dehydrogenase: adhE; alcohol dehydrogenase, propanol-preferring: adhP.

## Modules complete in this genome
- Trans-cinnamate degradation, trans-cinnamate => acetyl-CoA (M00545)
